Purine catabolism in Cronobacter sakazakii ATCC BAA-894
Subsystem of AGORA 1.03 Cronobacter sakazakii ATCC BAA-894, a genome-scale metabolic model of Cronobacter sakazakii ATCC BAA-894. It holds 10 reactions and 7 genes.

- Adenosine + H2O + H+ => Inosine + Ammonium in the cytosol. Adenosine Deaminase (EC 3.5.4.4), encoded by g.683.peg.959.
- Inosine + phosphate <=> Hypoxanthine + alpha-D-Ribose 1-phosphate in the cytosol. Purine-Nucleoside Phosphorylase (Inosine) (EC 2.4.2.1, 2.4.2.15), encoded by g.683.peg.2480.
- Deoxyinosine + phosphate <=> 2-Deoxy-D-ribose 1-phosphate + Hypoxanthine in the cytosol. Purine-Nucleoside Phosphorylase (Deoxyinosine) (EC 2.4.2.1, 2.4.2.4), encoded by g.683.peg.2480.
- 2-deoxyadenosine + phosphate <=> 2-Deoxy-D-ribose 1-phosphate + Adenine in the cytosol. Purine-Nucleoside Phosphorylase (Deoxyadenosine) (EC 2.4.2.1), encoded by g.683.peg.2480.
- Deoxyguanosine + phosphate <=> 2-Deoxy-D-ribose 1-phosphate + Guanine in the cytosol. Purine-Nucleoside Phosphorylase (Deoxyguanosine) (EC 2.4.2.1, 2.4.2.4), encoded by g.683.peg.2480.
- Guanine + H2O + H+ => Ammonium + Xanthine in the cytosol. Guanine Deaminase (EC 3.5.4.3), encoded by g.683.peg.3323 or g.683.peg.959.
- 5-Phospho-alpha-D-ribose 1-diphosphate + Xanthine => Diphosphate + Xanthosine 5-phosphate in the cytosol. xanthine phosphoribosyltransferase (EC 2.4.2.22, 2.4.2.8), encoded by g.683.peg.2376 or g.683.peg.1990.
- H2O + NAD+ + Xanthine => H+ + NADH + Urate in the cytosol. Xanthine:NAD+ Oxidoreductase, encoded by g.683.peg.2848.
- Guanosine + phosphate <=> Guanine + alpha-D-Ribose 1-phosphate in the cytosol. Purine-Nucleoside Phosphorylase (Guanosine) (EC 2.4.2.1, 2.4.2.15), encoded by g.683.peg.2480.
- H2O + IMP => Inosine + phosphate in the cytosol. 5-Nucleotidase (IMP) (EC 3.1.3.5, 3.1.3.99), encoded by g.683.peg.1288.

Genes: g.683.peg.959, g.683.peg.3323, g.683.peg.1288, g.683.peg.2480, g.683.peg.2376, g.683.peg.1990, g.683.peg.2848